One subsystem of AGORA2 Staphylococcus aureus M0334, a genome-scale metabolic model of Staphylococcus aureus M0334, version 2.01: 22 reactions and 23 genes.

reaction | equation | compartment | EC | gene rule | PMID
aspartate kinase, irreversible | L-aspartate + ATP => 4-Phospho-L-aspartate + ADP | cytosol | - | 1158522.3.2076.peg or 1158522.3.2140.peg | -
aspartate-semialdehyde dehydrogenase | L-Aspartate 4-semialdehyde + Nicotinamide adenine dinucleotide phosphate + hydrogenphosphate <=> 4-Phospho-L-aspartate + proton + Nicotinamide adenine dinucleotide phosphate - reduced | cytosol | 1.2.1.11 | 1158522.3.2141_2.peg | -
choline dehydrogenase | Choline + Nicotinamide adenine dinucleotide => betaine aldehyde + proton + Nicotinamide adenine dinucleotide - reduced | cytosol | 1.1.1.-, 1.1.1.1 | UGS_RS07550 | -
betaine-aldehyde dehydrogenase | betaine aldehyde + Water + Nicotinamide adenine dinucleotide => glycine betaine + 2 proton + Nicotinamide adenine dinucleotide - reduced | cytosol | 1.2.1.8 | UGS_RS07555 | -
betaine-aldehyde dehydrogenase | betaine aldehyde + Water + Nicotinamide adenine dinucleotide phosphate => glycine betaine + 2 proton + Nicotinamide adenine dinucleotide phosphate - reduced | cytosol | 1.2.1.8 | UGS_RS07555 | -
glycerate dehydrogenase | proton + 3-hydroxypyruvate + Nicotinamide adenine dinucleotide - reduced <=> D-glycerate + Nicotinamide adenine dinucleotide | cytosol | 1.1.1.29 | UGS_RS06040 or UGS_RS12550 | -
Glycerate dehydrogenase (NADP) | proton + 3-hydroxypyruvate + Nicotinamide adenine dinucleotide phosphate - reduced <=> D-glycerate + Nicotinamide adenine dinucleotide phosphate | cytosol | 1.1.1.79, 1.1.1.81 | UGS_RS12550 or UGS_RS06040 | -
homoserine dehydrogenase (NADH) | L-homoserine + Nicotinamide adenine dinucleotide <=> L-Aspartate 4-semialdehyde + proton + Nicotinamide adenine dinucleotide - reduced | cytosol | 1.1.1.3 | 1158522.3.2077.peg | -
homoserine dehydrogenase (NADPH) | L-homoserine + Nicotinamide adenine dinucleotide phosphate <=> L-Aspartate 4-semialdehyde + proton + Nicotinamide adenine dinucleotide phosphate - reduced | cytosol | 1.1.1.3 | 1158522.3.2077.peg | -
homoserine kinase | ATP + L-homoserine => ADP + proton + O-phosphonato-L-homoserine(2-) | cytosol | 2.7.1.39 | 1158522.3.2079_6.peg | -
Threonine Synthase | Water + O-phosphonato-L-homoserine(2-) => hydrogenphosphate + L-threonine | cytosol | 4.2.3.1 | 1158522.3.2078.peg | -
Threonine aldolase | L-threonine => Acetaldehyde + Glycine | cytosol | - | 1158522.3.2065.peg | -
glycine-cleavage complex | Glycine + proton + Lipoylprotein => S-Aminomethyldihydrolipoylprotein + Carbon dioxide | cytosol | 1.4.4.2 | UGS_RS15800 or UGS_RS15805 | -
glycine cleavage complex | S-Aminomethyldihydrolipoylprotein + 5,6,7,8-Tetrahydrofolate => Dihydrolipolprotein + 5,10-Methylenetetrahydrofolate + Ammonium | cytosol | 2.1.2.10 | UGS_RS12040 and UGS_RS15810 | -
glycine-cleavage complex | Dihydrolipolprotein + Nicotinamide adenine dinucleotide => proton + Lipoylprotein + Nicotinamide adenine dinucleotide - reduced | cytosol | 1.8.1.4 | (UGS_RS12040 and unknown gene) or (UGS_RS15800 and UGS_RS12040 and UGS_RS15805) | -
Glycine Hydroxymethyltransferase, Reversible | L-serine + 5,6,7,8-Tetrahydrofolate <=> Glycine + Water + 5,10-Methylenetetrahydrofolate | cytosol | 2.1.2.1 | 1158522.3.181.peg | -
glycine C-acetyltransferase irreversible | Acetyl-CoA + Glycine => L-2-amino-3-oxobutanoic acid + Coenzyme A | cytosol | - | 1158522.3.1311_4.peg | -
L-threonine dehydrogenase | Nicotinamide adenine dinucleotide + L-threonine => L-2-amino-3-oxobutanoic acid + proton + Nicotinamide adenine dinucleotide - reduced | cytosol | 1.1.1.103 | 1158522.3.1314.peg | -
L-Threonine Deaminase | L-threonine => 2-Oxobutanoate + Ammonium | cytosol | 4.3.1.19 | 1158522.3.131_3.peg or 1158522.3.2183_2.peg | -
3-Phospho-D-glycerateNAD+ 2-oxidoreductase | 3-Phospho-D-glycerate + Nicotinamide adenine dinucleotide <=> 3-phosphonatooxypyruvate(3-) + proton + Nicotinamide adenine dinucleotide - reduced | cytosol | 1.1.1.95 | UGS_RS16705 | -
Phosphoserine Transaminase | 3-phosphonatooxypyruvate(3-) + L-glutamate => 2-Oxoglutarate + O-Phospho-L-serine | cytosol | 2.6.1.52 | 1158522.3.2523_3.peg | -
Phosphoserine Phosphatase (L-Serine) | Water + O-Phospho-L-serine => hydrogenphosphate + L-serine | cytosol | 3.1.3.3 | 1158522.3.2525_4.peg | -

Subsystem: Glycine, serine, alanine, and threonine metabolism